Reactions with no subsystem in an organism or community that the file does not name (part 105 of 115)
Subsystem of modelKMX_Insulin (edkerk/pcSecYeastSpecies), a genome-scale metabolic model of an organism or community that the file does not name. It holds 17127 reactions and 738 genes.

16266. r_KLMA_70054_peptide_translation
   411 ATP + 822 H2O + 411 GTP + 15 Val-tRNA(Val) + 15 Ile-tRNA(Ile) + 18 Leu-tRNA(Leu) + 2 Trp-tRNA(Trp) + 3 Met-tRNA(Met) + 3 Cys-tRNA(Cys) + His-tRNA(His) + 7 Tyr-tRNA(Tyr) + 9 Ala-tRNA(Ala) + 11 Asn-tRNA(Asn) + 8 Gln-tRNA(Gln) + 15 Gly-tRNA(Gly) + 18 Lys-tRNA(Lys) + 9 Phe-tRNA(Phe) + Pro-tRNA(Pro) + 16 Ser-tRNA(Ser) + 18 Thr-tRNA(Thr) + 17 Asp-tRNA(Asp) + 6 s_0428 + 13 s_0748 -> 822 H+ + 411 ADP + 822 phosphate + 411 GDP + 15 tRNA(Val), cytoplasmic + 15 tRNA(Ile), cytoplasmic + 18 tRNA(Leu), cytoplasmic + 2 tRNA(Trp), cytoplasmic + 3 tRNA(Met), cytoplasmic + 3 tRNA(Cys), cytoplasmic + tRNA(His), cytoplasmic + 7 tRNA(Tyr), cytoplasmic + 9 tRNA(Ala), cytoplasmic + 11 tRNA(Asn), cytoplasmic + 8 tRNA(Gln), cytoplasmic + 15 tRNA(Gly), cytoplasmic + 18 tRNA(Lys), cytoplasmic + 9 tRNA(Phe), cytoplasmic + tRNA(Pro), cytoplasmic + 16 tRNA(Ser), cytoplasmic + 18 tRNA(Thr), cytoplasmic + 17 tRNA(Asp), cytoplasmic + 6 s_1583 + 13 s_1591 + KLMA 70054 peptide  (cytoplasm)

16267. r_KLMA_70075_peptide_translation
   3515 ATP + 7030 H2O + 3515 GTP + 75 Val-tRNA(Val) + 111 Ile-tRNA(Ile) + 247 Leu-tRNA(Leu) + 7 Trp-tRNA(Trp) + 20 Met-tRNA(Met) + 7 Cys-tRNA(Cys) + 20 His-tRNA(His) + 27 Tyr-tRNA(Tyr) + 80 Ala-tRNA(Ala) + 107 Asn-tRNA(Asn) + 81 Gln-tRNA(Gln) + 29 Gly-tRNA(Gly) + 191 Lys-tRNA(Lys) + 50 Phe-tRNA(Phe) + 29 Pro-tRNA(Pro) + 177 Ser-tRNA(Ser) + 106 Thr-tRNA(Thr) + 114 Asp-tRNA(Asp) + 51 s_0428 + 228 s_0748 -> 7030 H+ + 3515 ADP + 7030 phosphate + 3515 GDP + 75 tRNA(Val), cytoplasmic + 111 tRNA(Ile), cytoplasmic + 247 tRNA(Leu), cytoplasmic + 7 tRNA(Trp), cytoplasmic + 20 tRNA(Met), cytoplasmic + 7 tRNA(Cys), cytoplasmic + 20 tRNA(His), cytoplasmic + 27 tRNA(Tyr), cytoplasmic + 80 tRNA(Ala), cytoplasmic + 107 tRNA(Asn), cytoplasmic + 81 tRNA(Gln), cytoplasmic + 29 tRNA(Gly), cytoplasmic + 191 tRNA(Lys), cytoplasmic + 50 tRNA(Phe), cytoplasmic + 29 tRNA(Pro), cytoplasmic + 177 tRNA(Ser), cytoplasmic + 106 tRNA(Thr), cytoplasmic + 114 tRNA(Asp), cytoplasmic + 51 s_1583 + 228 s_1591 + KLMA 70075 peptide  (cytoplasm)

16268. r_KLMA_70091_peptide_translation
   441 ATP + 882 H2O + 441 GTP + 12 Val-tRNA(Val) + 26 Ile-tRNA(Ile) + 27 Leu-tRNA(Leu) + 5 Trp-tRNA(Trp) + 7 Met-tRNA(Met) + 2 Cys-tRNA(Cys) + 2 His-tRNA(His) + 17 Tyr-tRNA(Tyr) + 9 Ala-tRNA(Ala) + 8 Asn-tRNA(Asn) + 11 Gln-tRNA(Gln) + 9 Gly-tRNA(Gly) + 13 Lys-tRNA(Lys) + 19 Phe-tRNA(Phe) + 6 Pro-tRNA(Pro) + 16 Ser-tRNA(Ser) + 13 Thr-tRNA(Thr) + 7 Asp-tRNA(Asp) + 8 s_0428 + 3 s_0748 -> 882 H+ + 441 ADP + 882 phosphate + 441 GDP + 12 tRNA(Val), cytoplasmic + 26 tRNA(Ile), cytoplasmic + 27 tRNA(Leu), cytoplasmic + 5 tRNA(Trp), cytoplasmic + 7 tRNA(Met), cytoplasmic + 2 tRNA(Cys), cytoplasmic + 2 tRNA(His), cytoplasmic + 17 tRNA(Tyr), cytoplasmic + 9 tRNA(Ala), cytoplasmic + 8 tRNA(Asn), cytoplasmic + 11 tRNA(Gln), cytoplasmic + 9 tRNA(Gly), cytoplasmic + 13 tRNA(Lys), cytoplasmic + 19 tRNA(Phe), cytoplasmic + 6 tRNA(Pro), cytoplasmic + 16 tRNA(Ser), cytoplasmic + 13 tRNA(Thr), cytoplasmic + 7 tRNA(Asp), cytoplasmic + 8 s_1583 + 3 s_1591 + KLMA 70091 peptide  (cytoplasm)

16269. r_KLMA_70106_peptide_translation
   587 ATP + 1174 H2O + 587 GTP + 12 Val-tRNA(Val) + 12 Ile-tRNA(Ile) + 35 Leu-tRNA(Leu) + 3 Trp-tRNA(Trp) + 2 Met-tRNA(Met) + 4 Cys-tRNA(Cys) + His-tRNA(His) + 15 Tyr-tRNA(Tyr) + 31 Ala-tRNA(Ala) + 13 Asn-tRNA(Asn) + 14 Gln-tRNA(Gln) + 14 Gly-tRNA(Gly) + 27 Lys-tRNA(Lys) + 12 Phe-tRNA(Phe) + 4 Pro-tRNA(Pro) + 28 Ser-tRNA(Ser) + 8 Thr-tRNA(Thr) + 20 Asp-tRNA(Asp) + 10 s_0428 + 28 s_0748 -> 1174 H+ + 587 ADP + 1174 phosphate + 587 GDP + 12 tRNA(Val), cytoplasmic + 12 tRNA(Ile), cytoplasmic + 35 tRNA(Leu), cytoplasmic + 3 tRNA(Trp), cytoplasmic + 2 tRNA(Met), cytoplasmic + 4 tRNA(Cys), cytoplasmic + tRNA(His), cytoplasmic + 15 tRNA(Tyr), cytoplasmic + 31 tRNA(Ala), cytoplasmic + 13 tRNA(Asn), cytoplasmic + 14 tRNA(Gln), cytoplasmic + 14 tRNA(Gly), cytoplasmic + 27 tRNA(Lys), cytoplasmic + 12 tRNA(Phe), cytoplasmic + 4 tRNA(Pro), cytoplasmic + 28 tRNA(Ser), cytoplasmic + 8 tRNA(Thr), cytoplasmic + 20 tRNA(Asp), cytoplasmic + 10 s_1583 + 28 s_1591 + KLMA 70106 peptide  (cytoplasm)

16270. r_KLMA_70117_peptide_translation
   403 ATP + 806 H2O + 403 GTP + 11 Val-tRNA(Val) + 8 Ile-tRNA(Ile) + 20 Leu-tRNA(Leu) + 3 Trp-tRNA(Trp) + 9 Met-tRNA(Met) + 6 Cys-tRNA(Cys) + 6 His-tRNA(His) + 8 Tyr-tRNA(Tyr) + 11 Ala-tRNA(Ala) + 9 Asn-tRNA(Asn) + 6 Gln-tRNA(Gln) + 12 Gly-tRNA(Gly) + 17 Lys-tRNA(Lys) + 10 Phe-tRNA(Phe) + 11 Pro-tRNA(Pro) + 13 Ser-tRNA(Ser) + 10 Thr-tRNA(Thr) + 11 Asp-tRNA(Asp) + 7 s_0428 + 13 s_0748 -> 806 H+ + 403 ADP + 806 phosphate + 403 GDP + 11 tRNA(Val), cytoplasmic + 8 tRNA(Ile), cytoplasmic + 20 tRNA(Leu), cytoplasmic + 3 tRNA(Trp), cytoplasmic + 9 tRNA(Met), cytoplasmic + 6 tRNA(Cys), cytoplasmic + 6 tRNA(His), cytoplasmic + 8 tRNA(Tyr), cytoplasmic + 11 tRNA(Ala), cytoplasmic + 9 tRNA(Asn), cytoplasmic + 6 tRNA(Gln), cytoplasmic + 12 tRNA(Gly), cytoplasmic + 17 tRNA(Lys), cytoplasmic + 10 tRNA(Phe), cytoplasmic + 11 tRNA(Pro), cytoplasmic + 13 tRNA(Ser), cytoplasmic + 10 tRNA(Thr), cytoplasmic + 11 tRNA(Asp), cytoplasmic + 7 s_1583 + 13 s_1591 + KLMA 70117 peptide  (cytoplasm)

16271. r_KLMA_70137_peptide_translation
   1617 ATP + 3234 H2O + 1617 GTP + 54 Val-tRNA(Val) + 61 Ile-tRNA(Ile) + 115 Leu-tRNA(Leu) + 3 Trp-tRNA(Trp) + 15 Met-tRNA(Met) + 7 Cys-tRNA(Cys) + 19 His-tRNA(His) + 20 Tyr-tRNA(Tyr) + 60 Ala-tRNA(Ala) + 47 Asn-tRNA(Asn) + 31 Gln-tRNA(Gln) + 30 Gly-tRNA(Gly) + 64 Lys-tRNA(Lys) + 26 Phe-tRNA(Phe) + 29 Pro-tRNA(Pro) + 74 Ser-tRNA(Ser) + 37 Thr-tRNA(Thr) + 51 Asp-tRNA(Asp) + 25 s_0428 + 40 s_0748 -> 3234 H+ + 1617 ADP + 3234 phosphate + 1617 GDP + 54 tRNA(Val), cytoplasmic + 61 tRNA(Ile), cytoplasmic + 115 tRNA(Leu), cytoplasmic + 3 tRNA(Trp), cytoplasmic + 15 tRNA(Met), cytoplasmic + 7 tRNA(Cys), cytoplasmic + 19 tRNA(His), cytoplasmic + 20 tRNA(Tyr), cytoplasmic + 60 tRNA(Ala), cytoplasmic + 47 tRNA(Asn), cytoplasmic + 31 tRNA(Gln), cytoplasmic + 30 tRNA(Gly), cytoplasmic + 64 tRNA(Lys), cytoplasmic + 26 tRNA(Phe), cytoplasmic + 29 tRNA(Pro), cytoplasmic + 74 tRNA(Ser), cytoplasmic + 37 tRNA(Thr), cytoplasmic + 51 tRNA(Asp), cytoplasmic + 25 s_1583 + 40 s_1591 + KLMA 70137 peptide  (cytoplasm)

16272. r_KLMA_70168_peptide_translation
   1591 ATP + 3182 H2O + 1591 GTP + 44 Val-tRNA(Val) + 67 Ile-tRNA(Ile) + 77 Leu-tRNA(Leu) + 8 Trp-tRNA(Trp) + 21 Met-tRNA(Met) + 16 Cys-tRNA(Cys) + 16 His-tRNA(His) + 27 Tyr-tRNA(Tyr) + 36 Ala-tRNA(Ala) + 41 Asn-tRNA(Asn) + 47 Gln-tRNA(Gln) + 20 Gly-tRNA(Gly) + 65 Lys-tRNA(Lys) + 40 Phe-tRNA(Phe) + 20 Pro-tRNA(Pro) + 47 Ser-tRNA(Ser) + 46 Thr-tRNA(Thr) + 52 Asp-tRNA(Asp) + 35 s_0428 + 70 s_0748 -> 3182 H+ + 1591 ADP + 3182 phosphate + 1591 GDP + 44 tRNA(Val), cytoplasmic + 67 tRNA(Ile), cytoplasmic + 77 tRNA(Leu), cytoplasmic + 8 tRNA(Trp), cytoplasmic + 21 tRNA(Met), cytoplasmic + 16 tRNA(Cys), cytoplasmic + 16 tRNA(His), cytoplasmic + 27 tRNA(Tyr), cytoplasmic + 36 tRNA(Ala), cytoplasmic + 41 tRNA(Asn), cytoplasmic + 47 tRNA(Gln), cytoplasmic + 20 tRNA(Gly), cytoplasmic + 65 tRNA(Lys), cytoplasmic + 40 tRNA(Phe), cytoplasmic + 20 tRNA(Pro), cytoplasmic + 47 tRNA(Ser), cytoplasmic + 46 tRNA(Thr), cytoplasmic + 52 tRNA(Asp), cytoplasmic + 35 s_1583 + 70 s_1591 + KLMA 70168 peptide  (cytoplasm)

16273. r_KLMA_70241_peptide_translation
   1113 ATP + 2226 H2O + 1113 GTP + 19 Val-tRNA(Val) + 34 Ile-tRNA(Ile) + 49 Leu-tRNA(Leu) + 12 Trp-tRNA(Trp) + 15 Met-tRNA(Met) + 3 Cys-tRNA(Cys) + 13 His-tRNA(His) + 28 Tyr-tRNA(Tyr) + 32 Ala-tRNA(Ala) + 22 Asn-tRNA(Asn) + 15 Gln-tRNA(Gln) + 48 Gly-tRNA(Gly) + 41 Lys-tRNA(Lys) + 29 Phe-tRNA(Phe) + 35 Pro-tRNA(Pro) + 25 Ser-tRNA(Ser) + 36 Thr-tRNA(Thr) + 39 Asp-tRNA(Asp) + 19 s_0428 + 42 s_0748 -> 2226 H+ + 1113 ADP + 2226 phosphate + 1113 GDP + 19 tRNA(Val), cytoplasmic + 34 tRNA(Ile), cytoplasmic + 49 tRNA(Leu), cytoplasmic + 12 tRNA(Trp), cytoplasmic + 15 tRNA(Met), cytoplasmic + 3 tRNA(Cys), cytoplasmic + 13 tRNA(His), cytoplasmic + 28 tRNA(Tyr), cytoplasmic + 32 tRNA(Ala), cytoplasmic + 22 tRNA(Asn), cytoplasmic + 15 tRNA(Gln), cytoplasmic + 48 tRNA(Gly), cytoplasmic + 41 tRNA(Lys), cytoplasmic + 29 tRNA(Phe), cytoplasmic + 35 tRNA(Pro), cytoplasmic + 25 tRNA(Ser), cytoplasmic + 36 tRNA(Thr), cytoplasmic + 39 tRNA(Asp), cytoplasmic + 19 s_1583 + 42 s_1591 + KLMA 70241 peptide  (cytoplasm)

16274. r_KLMA_70250_peptide_translation
   605 ATP + 1210 H2O + 605 GTP + 23 Val-tRNA(Val) + 17 Ile-tRNA(Ile) + 25 Leu-tRNA(Leu) + 15 Trp-tRNA(Trp) + 2 Met-tRNA(Met) + 5 Cys-tRNA(Cys) + 14 His-tRNA(His) + 6 Tyr-tRNA(Tyr) + 29 Ala-tRNA(Ala) + 15 Asn-tRNA(Asn) + 11 Gln-tRNA(Gln) + 18 Gly-tRNA(Gly) + 15 Lys-tRNA(Lys) + 6 Phe-tRNA(Phe) + 10 Pro-tRNA(Pro) + 25 Ser-tRNA(Ser) + 21 Thr-tRNA(Thr) + 18 Asp-tRNA(Asp) + 9 s_0428 + 18 s_0748 -> 1210 H+ + 605 ADP + 1210 phosphate + 605 GDP + 23 tRNA(Val), cytoplasmic + 17 tRNA(Ile), cytoplasmic + 25 tRNA(Leu), cytoplasmic + 15 tRNA(Trp), cytoplasmic + 2 tRNA(Met), cytoplasmic + 5 tRNA(Cys), cytoplasmic + 14 tRNA(His), cytoplasmic + 6 tRNA(Tyr), cytoplasmic + 29 tRNA(Ala), cytoplasmic + 15 tRNA(Asn), cytoplasmic + 11 tRNA(Gln), cytoplasmic + 18 tRNA(Gly), cytoplasmic + 15 tRNA(Lys), cytoplasmic + 6 tRNA(Phe), cytoplasmic + 10 tRNA(Pro), cytoplasmic + 25 tRNA(Ser), cytoplasmic + 21 tRNA(Thr), cytoplasmic + 18 tRNA(Asp), cytoplasmic + 9 s_1583 + 18 s_1591 + KLMA 70250 peptide  (cytoplasm)

16275. r_KLMA_70279_peptide_translation
   867 ATP + 1734 H2O + 867 GTP + 18 Val-tRNA(Val) + 23 Ile-tRNA(Ile) + 41 Leu-tRNA(Leu) + 4 Trp-tRNA(Trp) + 11 Met-tRNA(Met) + 2 Cys-tRNA(Cys) + 3 His-tRNA(His) + 12 Tyr-tRNA(Tyr) + 35 Ala-tRNA(Ala) + 17 Asn-tRNA(Asn) + 16 Gln-tRNA(Gln) + 30 Gly-tRNA(Gly) + 40 Lys-tRNA(Lys) + 14 Phe-tRNA(Phe) + 19 Pro-tRNA(Pro) + 26 Ser-tRNA(Ser) + 34 Thr-tRNA(Thr) + 29 Asp-tRNA(Asp) + 19 s_0428 + 40 s_0748 -> 1734 H+ + 867 ADP + 1734 phosphate + 867 GDP + 18 tRNA(Val), cytoplasmic + 23 tRNA(Ile), cytoplasmic + 41 tRNA(Leu), cytoplasmic + 4 tRNA(Trp), cytoplasmic + 11 tRNA(Met), cytoplasmic + 2 tRNA(Cys), cytoplasmic + 3 tRNA(His), cytoplasmic + 12 tRNA(Tyr), cytoplasmic + 35 tRNA(Ala), cytoplasmic + 17 tRNA(Asn), cytoplasmic + 16 tRNA(Gln), cytoplasmic + 30 tRNA(Gly), cytoplasmic + 40 tRNA(Lys), cytoplasmic + 14 tRNA(Phe), cytoplasmic + 19 tRNA(Pro), cytoplasmic + 26 tRNA(Ser), cytoplasmic + 34 tRNA(Thr), cytoplasmic + 29 tRNA(Asp), cytoplasmic + 19 s_1583 + 40 s_1591 + KLMA 70279 peptide  (cytoplasm)

16276. r_KLMA_70367_peptide_translation
   869 ATP + 1738 H2O + 869 GTP + 32 Val-tRNA(Val) + 34 Ile-tRNA(Ile) + 38 Leu-tRNA(Leu) + 2 Trp-tRNA(Trp) + 13 Met-tRNA(Met) + 9 Cys-tRNA(Cys) + 7 His-tRNA(His) + 19 Tyr-tRNA(Tyr) + 19 Ala-tRNA(Ala) + 19 Asn-tRNA(Asn) + 15 Gln-tRNA(Gln) + 17 Gly-tRNA(Gly) + 21 Lys-tRNA(Lys) + 28 Phe-tRNA(Phe) + 22 Pro-tRNA(Pro) + 32 Ser-tRNA(Ser) + 20 Thr-tRNA(Thr) + 31 Asp-tRNA(Asp) + 19 s_0428 + 37 s_0748 -> 1738 H+ + 869 ADP + 1738 phosphate + 869 GDP + 32 tRNA(Val), cytoplasmic + 34 tRNA(Ile), cytoplasmic + 38 tRNA(Leu), cytoplasmic + 2 tRNA(Trp), cytoplasmic + 13 tRNA(Met), cytoplasmic + 9 tRNA(Cys), cytoplasmic + 7 tRNA(His), cytoplasmic + 19 tRNA(Tyr), cytoplasmic + 19 tRNA(Ala), cytoplasmic + 19 tRNA(Asn), cytoplasmic + 15 tRNA(Gln), cytoplasmic + 17 tRNA(Gly), cytoplasmic + 21 tRNA(Lys), cytoplasmic + 28 tRNA(Phe), cytoplasmic + 22 tRNA(Pro), cytoplasmic + 32 tRNA(Ser), cytoplasmic + 20 tRNA(Thr), cytoplasmic + 31 tRNA(Asp), cytoplasmic + 19 s_1583 + 37 s_1591 + KLMA 70367 peptide  (cytoplasm)

16277. r_KLMA_70378_peptide_translation
   787 ATP + 1574 H2O + 787 GTP + 21 Val-tRNA(Val) + 24 Ile-tRNA(Ile) + 38 Leu-tRNA(Leu) + 6 Trp-tRNA(Trp) + 15 Met-tRNA(Met) + 2 Cys-tRNA(Cys) + 10 His-tRNA(His) + 20 Tyr-tRNA(Tyr) + 34 Ala-tRNA(Ala) + 16 Asn-tRNA(Asn) + 15 Gln-tRNA(Gln) + 23 Gly-tRNA(Gly) + 27 Lys-tRNA(Lys) + 19 Phe-tRNA(Phe) + 16 Pro-tRNA(Pro) + 20 Ser-tRNA(Ser) + 21 Thr-tRNA(Thr) + 19 Asp-tRNA(Asp) + 19 s_0428 + 28 s_0748 -> 1574 H+ + 787 ADP + 1574 phosphate + 787 GDP + 21 tRNA(Val), cytoplasmic + 24 tRNA(Ile), cytoplasmic + 38 tRNA(Leu), cytoplasmic + 6 tRNA(Trp), cytoplasmic + 15 tRNA(Met), cytoplasmic + 2 tRNA(Cys), cytoplasmic + 10 tRNA(His), cytoplasmic + 20 tRNA(Tyr), cytoplasmic + 34 tRNA(Ala), cytoplasmic + 16 tRNA(Asn), cytoplasmic + 15 tRNA(Gln), cytoplasmic + 23 tRNA(Gly), cytoplasmic + 27 tRNA(Lys), cytoplasmic + 19 tRNA(Phe), cytoplasmic + 16 tRNA(Pro), cytoplasmic + 20 tRNA(Ser), cytoplasmic + 21 tRNA(Thr), cytoplasmic + 19 tRNA(Asp), cytoplasmic + 19 s_1583 + 28 s_1591 + KLMA 70378 peptide  (cytoplasm)

16278. r_KLMA_70400_peptide_translation
   1915 ATP + 3830 H2O + 1915 GTP + 63 Val-tRNA(Val) + 65 Ile-tRNA(Ile) + 114 Leu-tRNA(Leu) + Trp-tRNA(Trp) + 11 Met-tRNA(Met) + 14 Cys-tRNA(Cys) + 31 His-tRNA(His) + 19 Tyr-tRNA(Tyr) + 66 Ala-tRNA(Ala) + 44 Asn-tRNA(Asn) + 40 Gln-tRNA(Gln) + 37 Gly-tRNA(Gly) + 60 Lys-tRNA(Lys) + 43 Phe-tRNA(Phe) + 41 Pro-tRNA(Pro) + 97 Ser-tRNA(Ser) + 50 Thr-tRNA(Thr) + 58 Asp-tRNA(Asp) + 29 s_0428 + 74 s_0748 -> 3830 H+ + 1915 ADP + 3830 phosphate + 1915 GDP + 63 tRNA(Val), cytoplasmic + 65 tRNA(Ile), cytoplasmic + 114 tRNA(Leu), cytoplasmic + tRNA(Trp), cytoplasmic + 11 tRNA(Met), cytoplasmic + 14 tRNA(Cys), cytoplasmic + 31 tRNA(His), cytoplasmic + 19 tRNA(Tyr), cytoplasmic + 66 tRNA(Ala), cytoplasmic + 44 tRNA(Asn), cytoplasmic + 40 tRNA(Gln), cytoplasmic + 37 tRNA(Gly), cytoplasmic + 60 tRNA(Lys), cytoplasmic + 43 tRNA(Phe), cytoplasmic + 41 tRNA(Pro), cytoplasmic + 97 tRNA(Ser), cytoplasmic + 50 tRNA(Thr), cytoplasmic + 58 tRNA(Asp), cytoplasmic + 29 s_1583 + 74 s_1591 + KLMA 70400 peptide  (cytoplasm)

16279. r_KLMA_80036_peptide_translation
   667 ATP + 1334 H2O + 667 GTP + 15 Val-tRNA(Val) + 11 Ile-tRNA(Ile) + 24 Leu-tRNA(Leu) + 18 Met-tRNA(Met) + Cys-tRNA(Cys) + His-tRNA(His) + 10 Tyr-tRNA(Tyr) + 46 Ala-tRNA(Ala) + 20 Asn-tRNA(Asn) + 10 Gln-tRNA(Gln) + 26 Gly-tRNA(Gly) + 32 Lys-tRNA(Lys) + 10 Phe-tRNA(Phe) + 17 Pro-tRNA(Pro) + 30 Ser-tRNA(Ser) + 8 Thr-tRNA(Thr) + 20 Asp-tRNA(Asp) + 5 s_0428 + 29 s_0748 -> 1334 H+ + 667 ADP + 1334 phosphate + 667 GDP + 15 tRNA(Val), cytoplasmic + 11 tRNA(Ile), cytoplasmic + 24 tRNA(Leu), cytoplasmic + 18 tRNA(Met), cytoplasmic + tRNA(Cys), cytoplasmic + tRNA(His), cytoplasmic + 10 tRNA(Tyr), cytoplasmic + 46 tRNA(Ala), cytoplasmic + 20 tRNA(Asn), cytoplasmic + 10 tRNA(Gln), cytoplasmic + 26 tRNA(Gly), cytoplasmic + 32 tRNA(Lys), cytoplasmic + 10 tRNA(Phe), cytoplasmic + 17 tRNA(Pro), cytoplasmic + 30 tRNA(Ser), cytoplasmic + 8 tRNA(Thr), cytoplasmic + 20 tRNA(Asp), cytoplasmic + 5 s_1583 + 29 s_1591 + KLMA 80036 peptide  (cytoplasm)

16280. r_KLMA_80067_peptide_translation
   187 ATP + 374 H2O + 187 GTP + 11 Val-tRNA(Val) + 6 Ile-tRNA(Ile) + 8 Leu-tRNA(Leu) + Trp-tRNA(Trp) + 3 Met-tRNA(Met) + 2 Cys-tRNA(Cys) + His-tRNA(His) + 5 Tyr-tRNA(Tyr) + 13 Ala-tRNA(Ala) + 3 Asn-tRNA(Asn) + 2 Gln-tRNA(Gln) + 6 Gly-tRNA(Gly) + 5 Lys-tRNA(Lys) + 3 Phe-tRNA(Phe) + 5 Pro-tRNA(Pro) + 7 Ser-tRNA(Ser) + 2 Thr-tRNA(Thr) + 4 Asp-tRNA(Asp) + 3 s_0428 + 3 s_0748 -> 374 H+ + 187 ADP + 374 phosphate + 187 GDP + 11 tRNA(Val), cytoplasmic + 6 tRNA(Ile), cytoplasmic + 8 tRNA(Leu), cytoplasmic + tRNA(Trp), cytoplasmic + 3 tRNA(Met), cytoplasmic + 2 tRNA(Cys), cytoplasmic + tRNA(His), cytoplasmic + 5 tRNA(Tyr), cytoplasmic + 13 tRNA(Ala), cytoplasmic + 3 tRNA(Asn), cytoplasmic + 2 tRNA(Gln), cytoplasmic + 6 tRNA(Gly), cytoplasmic + 5 tRNA(Lys), cytoplasmic + 3 tRNA(Phe), cytoplasmic + 5 tRNA(Pro), cytoplasmic + 7 tRNA(Ser), cytoplasmic + 2 tRNA(Thr), cytoplasmic + 4 tRNA(Asp), cytoplasmic + 3 s_1583 + 3 s_1591 + KLMA 80067 peptide  (cytoplasm)

16281. r_KLMA_80155_peptide_translation
   1837 ATP + 3674 H2O + 1837 GTP + 64 Val-tRNA(Val) + 48 Ile-tRNA(Ile) + 94 Leu-tRNA(Leu) + 4 Trp-tRNA(Trp) + 29 Met-tRNA(Met) + 10 Cys-tRNA(Cys) + 22 His-tRNA(His) + 32 Tyr-tRNA(Tyr) + 73 Ala-tRNA(Ala) + 44 Asn-tRNA(Asn) + 62 Gln-tRNA(Gln) + 49 Gly-tRNA(Gly) + 38 Lys-tRNA(Lys) + 36 Phe-tRNA(Phe) + 75 Pro-tRNA(Pro) + 55 Ser-tRNA(Ser) + 52 Thr-tRNA(Thr) + 44 Asp-tRNA(Asp) + 41 s_0428 + 46 s_0748 -> 3674 H+ + 1837 ADP + 3674 phosphate + 1837 GDP + 64 tRNA(Val), cytoplasmic + 48 tRNA(Ile), cytoplasmic + 94 tRNA(Leu), cytoplasmic + 4 tRNA(Trp), cytoplasmic + 29 tRNA(Met), cytoplasmic + 10 tRNA(Cys), cytoplasmic + 22 tRNA(His), cytoplasmic + 32 tRNA(Tyr), cytoplasmic + 73 tRNA(Ala), cytoplasmic + 44 tRNA(Asn), cytoplasmic + 62 tRNA(Gln), cytoplasmic + 49 tRNA(Gly), cytoplasmic + 38 tRNA(Lys), cytoplasmic + 36 tRNA(Phe), cytoplasmic + 75 tRNA(Pro), cytoplasmic + 55 tRNA(Ser), cytoplasmic + 52 tRNA(Thr), cytoplasmic + 44 tRNA(Asp), cytoplasmic + 41 s_1583 + 46 s_1591 + KLMA 80155 peptide  (cytoplasm)

16282. r_KLMA_80173_peptide_translation
   823 ATP + 1646 H2O + 823 GTP + 25 Val-tRNA(Val) + 23 Ile-tRNA(Ile) + 26 Leu-tRNA(Leu) + 6 Met-tRNA(Met) + 10 Cys-tRNA(Cys) + 8 His-tRNA(His) + 12 Tyr-tRNA(Tyr) + 24 Ala-tRNA(Ala) + 15 Asn-tRNA(Asn) + 20 Gln-tRNA(Gln) + 53 Gly-tRNA(Gly) + 37 Lys-tRNA(Lys) + 16 Phe-tRNA(Phe) + 24 Pro-tRNA(Pro) + 25 Ser-tRNA(Ser) + 11 Thr-tRNA(Thr) + 24 Asp-tRNA(Asp) + 17 s_0428 + 35 s_0748 -> 1646 H+ + 823 ADP + 1646 phosphate + 823 GDP + 25 tRNA(Val), cytoplasmic + 23 tRNA(Ile), cytoplasmic + 26 tRNA(Leu), cytoplasmic + 6 tRNA(Met), cytoplasmic + 10 tRNA(Cys), cytoplasmic + 8 tRNA(His), cytoplasmic + 12 tRNA(Tyr), cytoplasmic + 24 tRNA(Ala), cytoplasmic + 15 tRNA(Asn), cytoplasmic + 20 tRNA(Gln), cytoplasmic + 53 tRNA(Gly), cytoplasmic + 37 tRNA(Lys), cytoplasmic + 16 tRNA(Phe), cytoplasmic + 24 tRNA(Pro), cytoplasmic + 25 tRNA(Ser), cytoplasmic + 11 tRNA(Thr), cytoplasmic + 24 tRNA(Asp), cytoplasmic + 17 s_1583 + 35 s_1591 + KLMA 80173 peptide  (cytoplasm)

16283. r_KLMA_80181_peptide_translation
   869 ATP + 1738 H2O + 869 GTP + 20 Val-tRNA(Val) + 14 Ile-tRNA(Ile) + 27 Leu-tRNA(Leu) + 6 Trp-tRNA(Trp) + 5 Met-tRNA(Met) + Cys-tRNA(Cys) + 9 His-tRNA(His) + 9 Tyr-tRNA(Tyr) + 63 Ala-tRNA(Ala) + 16 Asn-tRNA(Asn) + 10 Gln-tRNA(Gln) + 14 Gly-tRNA(Gly) + 58 Lys-tRNA(Lys) + 20 Phe-tRNA(Phe) + 16 Pro-tRNA(Pro) + 25 Ser-tRNA(Ser) + 14 Thr-tRNA(Thr) + 36 Asp-tRNA(Asp) + 24 s_0428 + 47 s_0748 -> 1738 H+ + 869 ADP + 1738 phosphate + 869 GDP + 20 tRNA(Val), cytoplasmic + 14 tRNA(Ile), cytoplasmic + 27 tRNA(Leu), cytoplasmic + 6 tRNA(Trp), cytoplasmic + 5 tRNA(Met), cytoplasmic + tRNA(Cys), cytoplasmic + 9 tRNA(His), cytoplasmic + 9 tRNA(Tyr), cytoplasmic + 63 tRNA(Ala), cytoplasmic + 16 tRNA(Asn), cytoplasmic + 10 tRNA(Gln), cytoplasmic + 14 tRNA(Gly), cytoplasmic + 58 tRNA(Lys), cytoplasmic + 20 tRNA(Phe), cytoplasmic + 16 tRNA(Pro), cytoplasmic + 25 tRNA(Ser), cytoplasmic + 14 tRNA(Thr), cytoplasmic + 36 tRNA(Asp), cytoplasmic + 24 s_1583 + 47 s_1591 + KLMA 80181 peptide  (cytoplasm)

16284. r_KLMA_80182_peptide_translation
   613 ATP + 1226 H2O + 613 GTP + 24 Val-tRNA(Val) + 23 Ile-tRNA(Ile) + 36 Leu-tRNA(Leu) + 4 Trp-tRNA(Trp) + 8 Met-tRNA(Met) + 3 Cys-tRNA(Cys) + 4 His-tRNA(His) + 17 Tyr-tRNA(Tyr) + 16 Ala-tRNA(Ala) + 16 Asn-tRNA(Asn) + 9 Gln-tRNA(Gln) + 25 Gly-tRNA(Gly) + 18 Lys-tRNA(Lys) + 28 Phe-tRNA(Phe) + 9 Pro-tRNA(Pro) + 20 Ser-tRNA(Ser) + 21 Thr-tRNA(Thr) + 8 Asp-tRNA(Asp) + 10 s_0428 + 7 s_0748 -> 1226 H+ + 613 ADP + 1226 phosphate + 613 GDP + 24 tRNA(Val), cytoplasmic + 23 tRNA(Ile), cytoplasmic + 36 tRNA(Leu), cytoplasmic + 4 tRNA(Trp), cytoplasmic + 8 tRNA(Met), cytoplasmic + 3 tRNA(Cys), cytoplasmic + 4 tRNA(His), cytoplasmic + 17 tRNA(Tyr), cytoplasmic + 16 tRNA(Ala), cytoplasmic + 16 tRNA(Asn), cytoplasmic + 9 tRNA(Gln), cytoplasmic + 25 tRNA(Gly), cytoplasmic + 18 tRNA(Lys), cytoplasmic + 28 tRNA(Phe), cytoplasmic + 9 tRNA(Pro), cytoplasmic + 20 tRNA(Ser), cytoplasmic + 21 tRNA(Thr), cytoplasmic + 8 tRNA(Asp), cytoplasmic + 10 s_1583 + 7 s_1591 + KLMA 80182 peptide  (cytoplasm)

16285. r_KLMA_80362_peptide_translation
   507 ATP + 1014 H2O + 507 GTP + 10 Val-tRNA(Val) + 17 Ile-tRNA(Ile) + 20 Leu-tRNA(Leu) + 3 Trp-tRNA(Trp) + 10 Met-tRNA(Met) + 2 Cys-tRNA(Cys) + 4 His-tRNA(His) + 9 Tyr-tRNA(Tyr) + 18 Ala-tRNA(Ala) + 17 Asn-tRNA(Asn) + 8 Gln-tRNA(Gln) + 8 Gly-tRNA(Gly) + 21 Lys-tRNA(Lys) + 10 Phe-tRNA(Phe) + 16 Pro-tRNA(Pro) + 18 Ser-tRNA(Ser) + 16 Thr-tRNA(Thr) + 13 Asp-tRNA(Asp) + 10 s_0428 + 23 s_0748 -> 1014 H+ + 507 ADP + 1014 phosphate + 507 GDP + 10 tRNA(Val), cytoplasmic + 17 tRNA(Ile), cytoplasmic + 20 tRNA(Leu), cytoplasmic + 3 tRNA(Trp), cytoplasmic + 10 tRNA(Met), cytoplasmic + 2 tRNA(Cys), cytoplasmic + 4 tRNA(His), cytoplasmic + 9 tRNA(Tyr), cytoplasmic + 18 tRNA(Ala), cytoplasmic + 17 tRNA(Asn), cytoplasmic + 8 tRNA(Gln), cytoplasmic + 8 tRNA(Gly), cytoplasmic + 21 tRNA(Lys), cytoplasmic + 10 tRNA(Phe), cytoplasmic + 16 tRNA(Pro), cytoplasmic + 18 tRNA(Ser), cytoplasmic + 16 tRNA(Thr), cytoplasmic + 13 tRNA(Asp), cytoplasmic + 10 s_1583 + 23 s_1591 + KLMA 80362 peptide  (cytoplasm)

16286. KLMA_10063 signal peptide recognition (KLMA_10063_co_translation_TC_sec_SRPC_complex)
   KLMA 10063 peptide -> KLMA 10063 translocate 1  (cytoplasm)

16287. KLMA_10063 signal peptide recognition (KLMA_10063_co_translation_TC_sec_SRC_complex)
   KLMA 10063 translocate 1 -> KLMA 10063 translocate 2  (cytoplasm)

16288. Biding of KLMA_10063-SRPC-SRC to the translocator SEC61C SRCPC and SRC dissociation (KLMA_10063_co_translation_TC_sec_SEC61C_complex)
   2 H2O + 2 GTP + KLMA 10063 translocate 2 -> H+ + 2 phosphate + 2 GDP + KLMA 10063 translocate 3  (cytoplasm)

16289. Biding of KLMA_10063-SRPC-SRC to the translocator SEC61C alternative SRCPC and SRC dissociation (KLMA_10063_co_translation_TC_sec_SSH1C_complex)
   2 H2O + 2 GTP + KLMA 10063 translocate 2 -> H+ + 2 phosphate + 2 GDP + KLMA 10063 translocate 3  (cytoplasm)

16290. KLMA_10083 folding into c (KLMA_10083_folding_c)
   KLMA 10083 peptide -> KLMA 10083 folding  (cytoplasm)

16291. KLMA_10083 Misfolding (KLMA_10083_misfold_c)
   KLMA 10083 folding -> KLMA 10083 misfolding  (cytoplasm)

16292. KLMA_10083 Misfolding (KLMA_10083_degradation_misfolding_c)
   KLMA 10083 misfolding -> KLMA 10083 subunit  (cytoplasm)

16293. r_KLMA_10083_subunit_degradation
   123 ATP + 123 H2O + KLMA 10083 subunit -> 123 H+ + 123 ADP + 123 phosphate + 7 L-glycine + 11 L-serine + L-glutamate + 3 L-glutamine + 8 L-alanine + 3 L-asparagine + 12 L-arginine + 8 L-threonine + 4 L-cysteine + 2 L-tryptophan + 4 L-methionine + 4 L-leucine + 2 L-valine + L-isoleucine + 11 L-lysine + 2 L-proline + 4 L-histidine + 5 L-phenylalanine + 4 L-tyrosine  (cytoplasm)

16294. KLMA_10199 folding into c (KLMA_10199_folding_c)
   KLMA 10199 peptide -> KLMA 10199 folding  (cytoplasm)

16295. KLMA_10199 Misfolding (KLMA_10199_misfold_c)
   KLMA 10199 folding -> KLMA 10199 misfolding  (cytoplasm)

16296. KLMA_10199 Misfolding (KLMA_10199_degradation_misfolding_c)
   KLMA 10199 misfolding -> KLMA 10199 subunit  (cytoplasm)

16297. r_KLMA_10199_subunit_degradation
   425 ATP + 425 H2O + KLMA 10199 subunit -> 425 H+ + 425 ADP + 425 phosphate + 64 L-glycine + 21 L-serine + 21 L-glutamate + 7 L-glutamine + 11 L-aspartate + 29 L-alanine + 5 L-asparagine + 33 L-arginine + 6 L-threonine + 2 L-cysteine + L-tryptophan + 8 L-methionine + 17 L-leucine + 26 L-valine + 19 L-isoleucine + 18 L-lysine + 15 L-proline + 7 L-histidine + 11 L-phenylalanine + 7 L-tyrosine  (cytoplasm)

16298. KLMA_10275 folding into c (KLMA_10275_folding_c)
   KLMA 10275 peptide -> KLMA 10275 folding  (cytoplasm)

16299. KLMA_10275 Misfolding (KLMA_10275_misfold_c)
   KLMA 10275 folding -> KLMA 10275 misfolding  (cytoplasm)

16300. KLMA_10275 Misfolding (KLMA_10275_degradation_misfolding_c)
   KLMA 10275 misfolding -> KLMA 10275 subunit  (cytoplasm)

16301. r_KLMA_10275_subunit_degradation
   685 ATP + 685 H2O + KLMA 10275 subunit -> 685 H+ + 685 ADP + 685 phosphate + 29 L-glycine + 38 L-serine + 41 L-glutamate + 18 L-glutamine + 33 L-aspartate + 24 L-alanine + 33 L-asparagine + 22 L-arginine + 29 L-threonine + 8 L-cysteine + 7 L-tryptophan + 17 L-methionine + 43 L-leucine + 23 L-valine + 31 L-isoleucine + 44 L-lysine + 30 L-proline + 15 L-histidine + 26 L-phenylalanine + 17 L-tyrosine  (cytoplasm)

16302. KLMA_10286 folding into c (KLMA_10286_folding_c)
   KLMA 10286 peptide -> KLMA 10286 folding  (cytoplasm)

16303. KLMA_10286 Misfolding (KLMA_10286_misfold_c)
   KLMA 10286 folding -> KLMA 10286 misfolding  (cytoplasm)

16304. KLMA_10286 Misfolding (KLMA_10286_degradation_misfolding_c)
   KLMA 10286 misfolding -> KLMA 10286 subunit  (cytoplasm)

16305. r_KLMA_10286_subunit_degradation
   556 ATP + 556 H2O + KLMA 10286 subunit -> 556 H+ + 556 ADP + 556 phosphate + 24 L-glycine + 35 L-serine + 30 L-glutamate + 20 L-glutamine + 34 L-aspartate + 30 L-alanine + 15 L-asparagine + 30 L-arginine + 19 L-threonine + 11 L-methionine + 49 L-leucine + 31 L-valine + 29 L-isoleucine + 24 L-lysine + 19 L-proline + 4 L-histidine + 13 L-phenylalanine + 12 L-tyrosine  (cytoplasm)

16306. KLMA_10376 folding into c (KLMA_10376_folding_c)
   KLMA 10376 peptide -> KLMA 10376 folding  (cytoplasm)

16307. KLMA_10376 Misfolding (KLMA_10376_misfold_c)
   KLMA 10376 folding -> KLMA 10376 misfolding  (cytoplasm)

16308. KLMA_10376 Misfolding (KLMA_10376_degradation_misfolding_c)
   KLMA 10376 misfolding -> KLMA 10376 subunit  (cytoplasm)

16309. r_KLMA_10376_subunit_degradation
   239 ATP + 239 H2O + KLMA 10376 subunit -> 239 H+ + 239 ADP + 239 phosphate + 10 L-glycine + 17 L-serine + 11 L-glutamate + 13 L-glutamine + 3 L-aspartate + 23 L-alanine + 7 L-asparagine + 19 L-arginine + 11 L-threonine + 2 L-tryptophan + 2 L-methionine + 11 L-leucine + 12 L-valine + 7 L-isoleucine + 17 L-lysine + 5 L-proline + 4 L-histidine + 6 L-phenylalanine + 5 L-tyrosine  (cytoplasm)

16310. KLMA_10503 folding into c (KLMA_10503_folding_c)
   KLMA 10503 peptide -> KLMA 10503 folding  (cytoplasm)

16311. KLMA_10503 Misfolding (KLMA_10503_misfold_c)
   KLMA 10503 folding -> KLMA 10503 misfolding  (cytoplasm)

16312. KLMA_10503 Misfolding (KLMA_10503_degradation_misfolding_c)
   KLMA 10503 misfolding -> KLMA 10503 subunit  (cytoplasm)

16313. r_KLMA_10503_subunit_degradation
   920 ATP + 920 H2O + KLMA 10503 subunit -> 920 H+ + 920 ADP + 920 phosphate + 26 L-glycine + 79 L-serine + 52 L-glutamate + 21 L-glutamine + 49 L-aspartate + 32 L-alanine + 46 L-asparagine + 31 L-arginine + 42 L-threonine + 10 L-cysteine + 4 L-tryptophan + 11 L-methionine + 73 L-leucine + 40 L-valine + 43 L-isoleucine + 63 L-lysine + 34 L-proline + 18 L-histidine + 23 L-phenylalanine + 12 L-tyrosine  (cytoplasm)

16314. KLMA_10507 folding into c (KLMA_10507_folding_c)
   KLMA 10507 peptide -> KLMA 10507 folding  (cytoplasm)

16315. KLMA_10507 Misfolding (KLMA_10507_misfold_c)
   KLMA 10507 folding -> KLMA 10507 misfolding  (cytoplasm)

16316. KLMA_10507 Misfolding (KLMA_10507_degradation_misfolding_c)
   KLMA 10507 misfolding -> KLMA 10507 subunit  (cytoplasm)

16317. r_KLMA_10507_subunit_degradation
   302 ATP + 302 H2O + KLMA 10507 subunit -> 302 H+ + 302 ADP + 302 phosphate + 20 L-glycine + 17 L-serine + 13 L-glutamate + 10 L-glutamine + 16 L-aspartate + 20 L-alanine + 10 L-asparagine + 12 L-arginine + 11 L-threonine + 2 L-cysteine + 3 L-methionine + 29 L-leucine + 15 L-valine + 9 L-isoleucine + 15 L-lysine + 6 L-proline + 5 L-histidine + 5 L-phenylalanine + 16 L-tyrosine  (cytoplasm)

16318. KLMA_10526 folding into c (KLMA_10526_folding_c)
   KLMA 10526 peptide -> KLMA 10526 folding  (cytoplasm)

16319. KLMA_10526 Misfolding (KLMA_10526_misfold_c)
   KLMA 10526 folding -> KLMA 10526 misfolding  (cytoplasm)

16320. KLMA_10526 Misfolding (KLMA_10526_degradation_misfolding_c)
   KLMA 10526 misfolding -> KLMA 10526 subunit  (cytoplasm)

16321. r_KLMA_10526_subunit_degradation
   517 ATP + 517 H2O + KLMA 10526 subunit -> 517 H+ + 517 ADP + 517 phosphate + 20 L-glycine + 35 L-serine + 22 L-glutamate + 20 L-glutamine + 28 L-aspartate + 18 L-alanine + 15 L-asparagine + 18 L-arginine + 26 L-threonine + 6 L-cysteine + 3 L-tryptophan + 9 L-methionine + 38 L-leucine + 30 L-valine + 33 L-isoleucine + 40 L-lysine + 9 L-proline + 5 L-histidine + 14 L-phenylalanine + 10 L-tyrosine  (cytoplasm)

16322. KLMA_10531 folding into c (KLMA_10531_folding_c)
   KLMA 10531 peptide -> KLMA 10531 folding  (cytoplasm)

16323. KLMA_10531 Misfolding (KLMA_10531_misfold_c)
   KLMA 10531 folding -> KLMA 10531 misfolding  (cytoplasm)

16324. KLMA_10531 Misfolding (KLMA_10531_degradation_misfolding_c)
   KLMA 10531 misfolding -> KLMA 10531 subunit  (cytoplasm)

16325. r_KLMA_10531_subunit_degradation
   629 ATP + 629 H2O + KLMA 10531 subunit -> 629 H+ + 629 ADP + 629 phosphate + 21 L-glycine + 38 L-serine + 41 L-glutamate + 25 L-glutamine + 30 L-aspartate + 26 L-alanine + 21 L-asparagine + 19 L-arginine + 33 L-threonine + 3 L-cysteine + 3 L-tryptophan + 9 L-methionine + 47 L-leucine + 32 L-valine + 23 L-isoleucine + 47 L-lysine + 19 L-proline + 8 L-histidine + 26 L-phenylalanine + 14 L-tyrosine  (cytoplasm)

16326. KLMA_10595_Post_translation_PSTA_sec_RAC_complex
   KLMA 10595 peptide -> KLMA 10595 translocate 1  (cytoplasm)

16327. KLMA_10595_Post_translation_PSTA_sec_Ssa1_Ydj1_Snl1_complex
   ATP + H2O + KLMA 10595 translocate 1 -> H+ + ADP + phosphate + KLMA 10595 translocate 2  (cytoplasm)

16328. KLMA_10595_Post_translation_PSTA_sec_SEC61SEC63C_complex
   KLMA 10595 translocate 2 -> KLMA 10595 translocate 3  (cytoplasm)

16329. KLMA_10631 folding into c (KLMA_10631_folding_c)
   KLMA 10631 peptide -> KLMA 10631 folding  (cytoplasm)

16330. KLMA_10631 Misfolding (KLMA_10631_misfold_c)
   KLMA 10631 folding -> KLMA 10631 misfolding  (cytoplasm)

16331. KLMA_10631 Misfolding (KLMA_10631_degradation_misfolding_c)
   KLMA 10631 misfolding -> KLMA 10631 subunit  (cytoplasm)

16332. r_KLMA_10631_subunit_degradation
   383 ATP + 383 H2O + KLMA 10631 subunit -> 383 H+ + 383 ADP + 383 phosphate + 18 L-glycine + 24 L-serine + 42 L-glutamate + 16 L-glutamine + 17 L-aspartate + 15 L-alanine + 8 L-asparagine + 5 L-arginine + 15 L-threonine + 5 L-cysteine + 5 L-tryptophan + 6 L-methionine + 24 L-leucine + 9 L-valine + 15 L-isoleucine + 36 L-lysine + 14 L-proline + 3 L-histidine + 14 L-phenylalanine + 5 L-tyrosine  (cytoplasm)

16333. KLMA_10694 folding into c (KLMA_10694_folding_c)
   KLMA 10694 peptide -> KLMA 10694 folding  (cytoplasm)

16334. KLMA_10694 Misfolding (KLMA_10694_misfold_c)
   KLMA 10694 folding -> KLMA 10694 misfolding  (cytoplasm)

16335. KLMA_10694 Misfolding (KLMA_10694_degradation_misfolding_c)
   KLMA 10694 misfolding -> KLMA 10694 subunit  (cytoplasm)

16336. r_KLMA_10694_subunit_degradation
   340 ATP + 340 H2O + KLMA 10694 subunit -> 340 H+ + 340 ADP + 340 phosphate + 18 L-glycine + 14 L-serine + 18 L-glutamate + 15 L-glutamine + 21 L-aspartate + 14 L-alanine + 4 L-asparagine + 13 L-arginine + 11 L-threonine + 7 L-cysteine + 3 L-tryptophan + 6 L-methionine + 24 L-leucine + 14 L-valine + 17 L-isoleucine + 18 L-lysine + 11 L-proline + 9 L-histidine + 12 L-phenylalanine + 14 L-tyrosine  (cytoplasm)

16337. KLMA_10700 folding into c (KLMA_10700_folding_c)
   KLMA 10700 peptide -> KLMA 10700 folding  (cytoplasm)

16338. KLMA_10700 Misfolding (KLMA_10700_misfold_c)
   KLMA 10700 folding -> KLMA 10700 misfolding  (cytoplasm)

16339. KLMA_10700 Misfolding (KLMA_10700_degradation_misfolding_c)
   KLMA 10700 misfolding -> KLMA 10700 subunit  (cytoplasm)

16340. r_KLMA_10700_subunit_degradation
   185 ATP + 185 H2O + KLMA 10700 subunit -> 185 H+ + 185 ADP + 185 phosphate + 12 L-glycine + 10 L-serine + 5 L-glutamate + 7 L-glutamine + 5 L-aspartate + 12 L-alanine + 3 L-asparagine + 10 L-arginine + 7 L-threonine + 2 L-methionine + 11 L-leucine + 14 L-valine + 8 L-isoleucine + 17 L-lysine + 6 L-proline + 3 L-histidine + 6 L-phenylalanine + 6 L-tyrosine  (cytoplasm)

16341. KLMA_10701 folding into c (KLMA_10701_folding_c)
   KLMA 10701 peptide -> KLMA 10701 folding  (cytoplasm)

16342. KLMA_10701 Misfolding (KLMA_10701_misfold_c)
   KLMA 10701 folding -> KLMA 10701 misfolding  (cytoplasm)

16343. KLMA_10701 Misfolding (KLMA_10701_degradation_misfolding_c)
   KLMA 10701 misfolding -> KLMA 10701 subunit  (cytoplasm)

16344. r_KLMA_10701_subunit_degradation
   258 ATP + 258 H2O + KLMA 10701 subunit -> 258 H+ + 258 ADP + 258 phosphate + 8 L-glycine + 8 L-serine + 14 L-glutamate + 8 L-glutamine + 7 L-aspartate + 29 L-alanine + 7 L-asparagine + 25 L-arginine + 7 L-threonine + L-tryptophan + 3 L-methionine + 12 L-leucine + 14 L-valine + 11 L-isoleucine + 22 L-lysine + 9 L-proline + 5 L-histidine + 5 L-phenylalanine + 5 L-tyrosine  (cytoplasm)

16345. KLMA_10702 folding into c (KLMA_10702_folding_c)
   KLMA 10702 peptide -> KLMA 10702 folding  (cytoplasm)

16346. KLMA_10702 Misfolding (KLMA_10702_misfold_c)
   KLMA 10702 folding -> KLMA 10702 misfolding  (cytoplasm)

16347. KLMA_10702 Misfolding (KLMA_10702_degradation_misfolding_c)
   KLMA 10702 misfolding -> KLMA 10702 subunit  (cytoplasm)

16348. r_KLMA_10702_subunit_degradation
   139 ATP + 139 H2O + KLMA 10702 subunit -> 139 H+ + 139 ADP + 139 phosphate + 9 L-glycine + 5 L-serine + 15 L-glutamate + L-glutamine + 8 L-aspartate + 27 L-alanine + L-asparagine + 3 L-threonine + L-tryptophan + 3 L-methionine + 10 L-leucine + 5 L-valine + 5 L-isoleucine + 8 L-lysine + 2 L-proline + 4 L-phenylalanine + L-tyrosine  (cytoplasm)

16349. KLMA_10719 folding into c (KLMA_10719_folding_c)
   KLMA 10719 peptide -> KLMA 10719 folding  (cytoplasm)

16350. KLMA_10719 Misfolding (KLMA_10719_misfold_c)
   KLMA 10719 folding -> KLMA 10719 misfolding  (cytoplasm)

16351. KLMA_10719 Misfolding (KLMA_10719_degradation_misfolding_c)
   KLMA 10719 misfolding -> KLMA 10719 subunit  (cytoplasm)

16352. r_KLMA_10719_subunit_degradation
   1487 ATP + 1487 H2O + KLMA 10719 subunit -> 1487 H+ + 1487 ADP + 1487 phosphate + 21 L-glycine + 123 L-serine + 74 L-glutamate + 35 L-glutamine + 71 L-aspartate + 49 L-alanine + 65 L-asparagine + 33 L-arginine + 59 L-threonine + 17 L-cysteine + 12 L-tryptophan + 20 L-methionine + 168 L-leucine + 76 L-valine + 93 L-isoleucine + 90 L-lysine + 24 L-proline + 19 L-histidine + 63 L-phenylalanine + 33 L-tyrosine  (cytoplasm)

16353. KLMA_10769 folding into c (KLMA_10769_folding_c)
   KLMA 10769 peptide -> KLMA 10769 folding  (cytoplasm)

16354. KLMA_10769 Misfolding (KLMA_10769_misfold_c)
   KLMA 10769 folding -> KLMA 10769 misfolding  (cytoplasm)

16355. KLMA_10769 Misfolding (KLMA_10769_degradation_misfolding_c)
   KLMA 10769 misfolding -> KLMA 10769 subunit  (cytoplasm)

16356. r_KLMA_10769_subunit_degradation
   208 ATP + 208 H2O + KLMA 10769 subunit -> 208 H+ + 208 ADP + 208 phosphate + 12 L-glycine + 9 L-serine + 8 L-glutamate + 8 L-glutamine + 3 L-aspartate + 10 L-alanine + 7 L-asparagine + 12 L-arginine + 8 L-threonine + L-cysteine + 5 L-methionine + 8 L-leucine + 17 L-valine + 8 L-isoleucine + 19 L-lysine + 7 L-proline + 6 L-histidine + 5 L-phenylalanine + 8 L-tyrosine  (cytoplasm)

16357. KLMA_10786 folding into c (KLMA_10786_folding_c)
   KLMA 10786 peptide -> KLMA 10786 folding  (cytoplasm)

16358. KLMA_10786 Misfolding (KLMA_10786_misfold_c)
   KLMA 10786 folding -> KLMA 10786 misfolding  (cytoplasm)

16359. KLMA_10786 Misfolding (KLMA_10786_degradation_misfolding_c)
   KLMA 10786 misfolding -> KLMA 10786 subunit  (cytoplasm)

16360. r_KLMA_10786_subunit_degradation
   306 ATP + 306 H2O + KLMA 10786 subunit -> 306 H+ + 306 ADP + 306 phosphate + 18 L-glycine + 5 L-serine + 17 L-glutamate + 13 L-glutamine + 11 L-aspartate + 21 L-alanine + 8 L-asparagine + 26 L-arginine + 10 L-threonine + 2 L-cysteine + 4 L-methionine + 17 L-leucine + 20 L-valine + 12 L-isoleucine + 30 L-lysine + 9 L-proline + L-histidine + 6 L-phenylalanine + 7 L-tyrosine  (cytoplasm)

16361. KLMA_20031 folding into c (KLMA_20031_folding_c)
   KLMA 20031 peptide -> KLMA 20031 folding  (cytoplasm)

16362. KLMA_20031 Misfolding (KLMA_20031_misfold_c)
   KLMA 20031 folding -> KLMA 20031 misfolding  (cytoplasm)

16363. KLMA_20031 Misfolding (KLMA_20031_degradation_misfolding_c)
   KLMA 20031 misfolding -> KLMA 20031 subunit  (cytoplasm)

16364. r_KLMA_20031_subunit_degradation
   544 ATP + 544 H2O + KLMA 20031 subunit -> 544 H+ + 544 ADP + 544 phosphate + 21 L-glycine + 31 L-serine + 30 L-glutamate + 25 L-glutamine + 28 L-aspartate + 26 L-alanine + 26 L-asparagine + 15 L-arginine + 29 L-threonine + 2 L-cysteine + 18 L-methionine + 46 L-leucine + 16 L-valine + 25 L-isoleucine + 25 L-lysine + 23 L-proline + 8 L-histidine + 19 L-phenylalanine + 7 L-tyrosine  (cytoplasm)

16365. KLMA_20053 folding into c (KLMA_20053_folding_c)
   KLMA 20053 peptide -> KLMA 20053 folding  (cytoplasm)

16366. KLMA_20053 Misfolding (KLMA_20053_misfold_c)
   KLMA 20053 folding -> KLMA 20053 misfolding  (cytoplasm)

16367. KLMA_20053 Misfolding (KLMA_20053_degradation_misfolding_c)
   KLMA 20053 misfolding -> KLMA 20053 subunit  (cytoplasm)

16368. r_KLMA_20053_subunit_degradation
   153 ATP + 153 H2O + KLMA 20053 subunit -> 153 H+ + 153 ADP + 153 phosphate + 9 L-glycine + 8 L-serine + 6 L-glutamate + 5 L-glutamine + 3 L-aspartate + 12 L-alanine + 5 L-asparagine + 4 L-arginine + 6 L-threonine + 3 L-methionine + 14 L-leucine + 12 L-valine + 7 L-isoleucine + 12 L-lysine + 2 L-proline + 4 L-phenylalanine + 7 L-tyrosine  (cytoplasm)

16369. KLMA_20054 folding into c (KLMA_20054_folding_c)
   KLMA 20054 peptide -> KLMA 20054 folding  (cytoplasm)

16370. KLMA_20054 Misfolding (KLMA_20054_misfold_c)
   KLMA 20054 folding -> KLMA 20054 misfolding  (cytoplasm)

16371. KLMA_20054 Misfolding (KLMA_20054_degradation_misfolding_c)
   KLMA 20054 misfolding -> KLMA 20054 subunit  (cytoplasm)

16372. r_KLMA_20054_subunit_degradation
   201 ATP + 201 H2O + KLMA 20054 subunit -> 201 H+ + 201 ADP + 201 phosphate + 8 L-glycine + 13 L-serine + 10 L-glutamate + 9 L-glutamine + 3 L-aspartate + 22 L-alanine + L-asparagine + 17 L-arginine + 5 L-threonine + L-tryptophan + 2 L-methionine + 7 L-leucine + 9 L-valine + 7 L-isoleucine + 28 L-lysine + 3 L-proline + 3 L-histidine + 6 L-phenylalanine + 2 L-tyrosine  (cytoplasm)

16373. KLMA_20084 folding into c (KLMA_20084_folding_c)
   KLMA 20084 peptide -> KLMA 20084 folding  (cytoplasm)

16374. KLMA_20084 Misfolding (KLMA_20084_misfold_c)
   KLMA 20084 folding -> KLMA 20084 misfolding  (cytoplasm)